Porphyrin metabolism - Brachyspira pilosicoli B2904
KEGG pathway bpj00860
Organism: Brachyspira pilosicoli B2904 (Prokaryotes > Bacteria > Spirochaetota > Brachyspira)
Genes are placed on KEGG's reference pathway by orthology. The organism may not use every step.
Class: Metabolism > Metabolism of cofactors and vitamins

Reactions:
Protoporphyrin => Heme. Protoporphyrin + Fe2+ <=> Heme + 2 H+ (R00310, EC 4.98.1.1). Catalysed by protoporphyrin/coproporphyrin ferrochelatase: hemH (B2904_orf1071).
Adenosyl cobyrinate hexaamide => Adenosyl cobinamide. ATP + Adenosyl cobyrinate hexaamide + (R)-1-Aminopropan-2-ol <=> ADP + Orthophosphate + Adenosyl cobinamide (R07302, EC 6.3.1.10). Catalysed by adenosylcobinamide-phosphate synthase: cbiB (B2904_orf1880).
Adenosyl cobyrinate hexaamide => Adenosyl cobinamide phosphate. Adenosyl cobyrinate hexaamide + D-1-Aminopropan-2-ol O-phosphate + ATP <=> Adenosyl cobinamide phosphate + ADP + Orthophosphate (R06529, EC 6.3.1.10). Catalysed by adenosylcobinamide-phosphate synthase: cbiB.
N1-(5-Phospho-alpha-D-ribosyl)-5,6-dimethylbenzimidazole => alpha-Ribazole. N1-(5-Phospho-alpha-D-ribosyl)-5,6-dimethylbenzimidazole + H2O <=> alpha-Ribazole + Orthophosphate (R04594, EC 3.1.3.73). Catalysed by alpha-ribazole phosphatase: B2904_orf1882.
Coproporphyrin III => Fe-coproporphyrin III. Fe-coproporphyrin III + 2 H+ <=> Coproporphyrin III + Fe2+ (R11329, EC 4.99.1.9). Catalysed by protoporphyrin/coproporphyrin ferrochelatase: hemH.
Bilirubin beta-diglucuronide => D-Urobilinogen. Bilirubin beta-diglucuronide + 2 H2O + 3 Reduced acceptor <=> D-Urobilinogen + 2 D-Glucuronate + 3 Acceptor (R04979, EC 3.2.1.31). Catalysed by beta-glucuronidase: uidA (B2904_orf907).
